One subsystem of EMBL GEMs Alistipes putredinis DSM 17216, a genome-scale metabolic model of Alistipes putredinis DSM 17216: 3 reactions and 3 genes.
The model file names no subsystems; reactions are grouped by the subsystem or pathway that their identifiers have in BiGG, VMH, KEGG or MetaCyc, so a group may be only a fragment of its pathway.

- DCMP + H+ + H2O <=> DUMP + Ammonium in the cytosol. DCMP deaminase (EC 3.5.4.12), encoded by ALIPUT_RS00170.
- Cytidine + ITP => CMP + H+ + IDP in the cytosol. ITP:cytidine 5'-phosphotransferase (EC 2.7.1.48), encoded by udk.
- ITP + Uridine => H+ + IDP + UMP in the cytosol. Uridine kinase (ITP:Uridine) (EC 2.7.1.48), encoded by udk or ALIPUT_RS08340.

Subsystem: Pyrimidine metabolism